Exchange/demand reaction in Escherichia coli 4 0522
Subsystem of AGORA2 Escherichia coli 4 0522, a genome-scale metabolic model of Escherichia coli 4 0522, version 2.01. It holds 581 reactions and 120 genes.

reaction | equation | compartment | EC | gene rule | PMID
DM_atp_c_: Demand for ATP, Cytosolic | ATP + H2O => ADP + H+ + phosphate | cytosol | - | - | -
dreplication: DNA replication | => DNA replication | cytosol | - | EC40522_RS22535 and EC40522_RS03655 and EC40522_RS26375 and unknown gene and (WP_000059105.1 or EC40522_RS01085) and EC40522_RS0227935 and EC40522_RS14930 and EC40522_RS01080 and unknown genes and EC40522_RS03620 and EC40522_RS01650 and EC40522_RS06850 and unknown genes and (EC40522_RS18945 or WP_001281242.1) and (WP_001276120.1 or EC40522_RS08870 or EC40522_RS13460 or WP_000290792.1 or EC40522_RS04075 or WP_000532424.1 or EC40522_RS10590 or EC40522_RS06610) and EC40522_RS02265 and unknown gene and (EC40522_RS01070 or WP_000072067.1) and (EC40522_RS03825 or WP_000918826.1 or EC40522_RS00745 or WP_000833625.1 or WP_001244103.1) and EC40522_RS17915 and unknown gene | -
pbiosynthesis: Protein biosynthesis | => Protein biosynthesis | cytosol | - | EC40522_RS19625 and EC40522_RS12515 and (EC40522_RS23210 or EC40522_RS17275 or EC40522_RS0230835) and EC40522_RS00265 and EC40522_RS10085 and EC40522_RS12505 and EC40522_RS02515 and EC40522_RS14940 and EC40522_RS11110 and EC40522_RS10170 and EC40522_RS21000 and unknown gene and EC40522_RS26310 and EC40522_RS09680 and EC40522_RS11940 and EC40522_RS03820 and EC40522_RS14370 and EC40522_RS10060 and EC40522_RS10055 and EC40522_RS12500 and EC40522_RS12495 and EC40522_RS10075 and EC40522_RS09485 and unknown gene and EC40522_RS02525 and EC40522_RS10010 and EC40522_RS24500 and EC40522_RS10070 and EC40522_RS00260 and EC40522_RS09675 and EC40522_RS10065 and EC40522_RS10110 and EC40522_RS10105 and EC40522_RS12510 and EC40522_RS10135 and EC40522_RS10120 and EC40522_RS09490 and EC40522_RS01090 and EC40522_RS22555 and EC40522_RS22460 and EC40522_RS13295 and EC40522_RS00645 and EC40522_RS10045 and EC40522_RS10095 and EC40522_RS26850 and EC40522_RS10115 and EC40522_RS17865 and EC40522_RS21740 and EC40522_RS16350 and EC40522_RS10080 and EC40522_RS10015 and (EC40522_RS09965 or WP_000004477.1) and EC40522_RS10125 and (EC40522_RS23205 or EC40522_RS10025) and EC40522_RS10100 and EC40522_RS0229720 and EC40522_RS10090 and EC40522_RS27300 and EC40522_RS10040 and EC40522_RS02520 and EC40522_RS10050 and EC40522_RS25655 and EC40522_RS10035 and EC40522_RS10020 and EC40522_RS05365 and EC40522_RS10000 and EC40522_RS27315 and EC40522_RS10130 and EC40522_RS16535 and unknown gene and EC40522_RS24510 and EC40522_RS10165 and EC40522_RS00650 and unknown gene and EC40522_RS24505 and EC40522_RS0228115 and EC40522_RS06380 | -
rtranscription: RNA transcription | => RNA transcription | cytosol | - | (WP_001031055.1 or EC40522_RS09390) and EC40522_RS27305 and EC40522_RS18505 and EC40522_RS02530 and (EC40522_RS03830 or WP_000437371.1) and unknown genes and EC40522_RS03775 and EC40522_RS10005 and EC40522_RS27105 and (WP_000239730.1 or EC40522_RS01095) and unknown gene and EC40522_RS02535 | -
Boundary reactions, cytosol, leaves the system: 4-Hydroxy-benzyl alcohol; 5-deoxyribose; 5-Methylthio-D-ribose; S-Adenosyl-4-methylthio-2-oxobutanoate; glycolaldehyde; Hydroquinone; Sodium; Biotin; 5-Deoxyadenosine; glycine betaine; KDO(2)-lipid IV(A) with laurate; [ThiS protein].
Boundary reactions, cytosol, both ways: 4,5-dihydroxy-2,3-pentanedione; Produced biomass; Peptidoglycan polymer (n-1 subunits); 5,6-Dimethylbenzimidazole; Sulfur; Thiocarboxy-[ThiS protein].
Boundary reactions, extracellular space, both ways: 1,5-Diaminopentane; 1-hydroxy S-ibuprofen; 1-hydroxy S-ibuprofen-glucuronide; 1-OH-midazolam-glucuronide; 1-OH-midazolam; 2-Dehydro-3-deoxy-D-gluconate; 2-Demethylmenaquinone 8; 2-hydroxy-atorvastatin-acid / ortho-hydroxy-atorvastatin acid; 2-hydroxy-atorvastatin-acyl-glucuronide; 2-hydroxy-atorvastatin-lactone / ortho-hydroxy-atorvastatin lactone; 2-hydroxy-atorvastatin-lactone-glucuronide; 2-hydroxy-S-ibuprofen; 2-hydroxy S-ibuprofen-glucuronide; 2-Oxobutanoate; 2-Hydroxycarbamazepine; 2-Hydroxy Carbamazepine Glucuronide; 2-Hydroxymetronidazole; 2-Hydroxymetronidazole Glucuronide; (3,4-dihydroxyphenyl)acetate; L-dopa; 3-hydroxy S-ibuprofen; 3-hydroxy S-ibuprofen-glucuronide; 3-Hydroxyphenylacetate; 3-methoxy-acetaminophen; 3-Hydroxycarbamazepine; 3-Hydroxy Carbamazepine Glucuronide; 3-Hydroxydesloratadine; 3-Hydroxydesloratadine Glucuronide; 3-Hydroxy N-Desethylamiodarone (3-Hydroxy_MDEA) (M8); 3-Hydroxy N-Desethylamiodarone Glucuronide (3-Hydroxy_MDEA_Glc) (M15); 3-Hydroxymorphinan; 3-Hydroxymorphinan O-Glucuronide; 4-Aminobutanoate; 4-Aminobenzoate; 4-Dehydroxytempol; 4-Dehydroxytempol 1-O-Glucuronide; 4-OH-midazolam-glucuronide; (4-hydroxyphenyl)acetaldehyde; 4-Hydroxydiclofenac; 4-Hydroxydiclofenac Glucuronide; 4-Hydroxybenzyl Ketoprofen; 4-Hydroxybenzyl Ketoprofen Glucuronide; 4-Hydroxy Levamisole (M1); 4-Hydroxy Levamisole Glucuronide; 4-Hydroxymethamphetamine; 4-Hydroxymethamphetamine Glucuronide; 4-Hydroxypropanolol; 4-Hydroxypropranolol Glucuronide; 4-Hydroxytriazolam; 4-Hydroxy Triazolam Glucuronide; 4-Hydroxyvoriconazole; 4-Hydroxyvoriconazole Glucuronide; 4-OH-midazolam; 5-Fluorouracil; 5-Methyltetrahydrofolate; 5-Hydroxy-Sulfapyridine; 5-Hydroxy-Sulfapyridine-O-Glucuronide; 5-hydroxy-fluvastatin; 5-hydroxy-fluvastatin-glucuronide; 6-beta-OH-gliclazide; 6-beta-OH-gliclazide-glucuronide; 6-hydroxy-fluvastatin; 6-hydroxy-fluvastatin-glucuronide; 7-Aminoclonazepam; 7-beta-OH-gliclazide; 7-beta-OH-gliclazide-glucuronide; 7-Dehydrochenodeoxycholate; 3alpha,12alpha-Dihydroxy-7-oxo-5beta-cholanate; 7-hydroxy-Efavirenz; 7-hydroxy-Efavirenz Glucuronide; 8,14-Dihydroxyefavirenz; 8,14-Dihydroxyefavirenz Glucuronide; 8-hydroxy-Efavirenz; 8-hydroxy-Efavirenz Glucuronide; chenodeoxycholate; L-cysteate(1-); N-Hydroxylated Phenacetin; N-Hydroxylated Phenacetin Glucuronide; R-6-Hydroxywarfarin; R-6-Hydroxywarfarin Glucuronate; R-7-Hydroxywarfarin; R-7-Hydroxy Warfarin Glucuronate; R-8-Hydroxywarfarin; R-8-Hydroxywarfarin Glucuronate; S-4-Hydroxywarfarin; S-4-Hydroxywarfarin Glucuronate; S-6-Hydroxywarfarin; S-6-Hydroxywarfarin Glucuronate; Acetate; Acetyl 4-Aminobenzoylglycine; Acetyl 4-Aminobenzoylglycine Glucuronide; Acetaldehyde; N-acetyl-D-glucosamine; acetaminophen/ paracetamol; Acetaminophen Glucuronide; Acetaminophen glucuronide; Adenosine; Adenosylcobalamin; 2-Oxoglutarate; D-alanine; L-alanine; L-alanyl-L-aspartate; L-alanyl-L-glutamine; L-alanyl-L-glutamate; L-alanylglycine; L-alanyl-L-histidine; L-alanyl-L-leucine; L-alanyl-L-threonine; Allantoin; 4-Hydroxyalprazolam; 4-Hydroxyalprazolam Glucuronide; Alpha-Hydroxyalprazolam; Alpha-Hydroxyalprazolam Glucuronide; Desmethylalfentanil (AM14); Desmethylalfentanil Glucuronide (AM14 Glucuronide); AM1c (cyclosporine); AM1c-glucuronide (cyclosporine); N-(4-Hydroxyphenyl)Propanamide (AM5); N-(4-Hydroxyphenyl)Propanamide Glucuronide (AM5 Glucuronide); Desmethylnoralfentanil (AM6); Desmethylnoralfentanil Glucuronide (AM6 Glucuronide); Amiodarone; Carboxylamiodarone (M12); Carboxylamiodarone Glucuronide (M19); Amiodarone Glucuronide (M16); 4-Aminobenzoylglycine; 4-Aminobenzoylglycine Glucuronide; Oxidation Product Of M3 M6; Amantadine M6 Glucuronide; 7-Amino Nitrozepam; L-arabinose; Arbutin; L-arginine; L-asparagine; arsenite; arsenate; L-aspartate; atorvastatin-acid; atorvastatin-acyl-glucuronide / G2; atorvastatin-ether-glucuronide -G1; atorvastatin-lactone; atorvastatin-lactone-ether-glucuronide / G3; (Bis-(P-Hydroxyphenyl)-Pyridyl-2-Methane; Bis-(P-Hydroxy-Phenyl)-Pyridyl-2-Methane Glucuronide; BILR 355; BILR M10; BILR M12; BILR M14; BILR M15; BILR M16.
Boundary reactions, extracellular space, both ways: BILR M7; Bosentan; Bosentan Glucuronide; Biotin; butanesulfonate; benzoate; Benzoic Acid Glucuronide; Benzamide; calcium(2+); S-carboxy ibuprofen; S-carboxy ibuprofen glucuronide; Cob(I)alamin; Cob(II)alamin; Carbamazepine; Carbamazepine Glucuronide; Cadmium; CD6168; CD6168 Glucuronide; cellobiose; L-cysteinylglycine; Chloramphenicol; Chloramphenicol 3-Glucuronide; Choline; Cholate; Citrate; Chloride; Celecoxib; Carboxycelecoxib; Carboxycelecoxib Glucuronide; Celecoxib Glucuronide; Clopidogrel Carboxylic Acid; Clopidogrel Acyl-Beta-D-Glucuronide; Carbon dioxide; Co2+; L-Carnitine; cerivastatin-M1; cerivastatin-M23; cytosine; crotonobetaine; Cu2+; cerivastatin-M1-glucuronide; cerivastatin-M23-glucuronide; Cyanate; Cytidine; Clonazepam; Deaminated Amiodarone (M5); Deaminated Amiodarone Glucuronide (M14); 2-deoxyadenosine; Diclofenac; Diclofenac Acyl Glucuronide; deoxycholic acid; Deoxycytidine; Di-N-Desethylamiodarone (DDEA); Di-N-Desethylamiodarone Glucuronide Conjugate (DDEA_Glc); Desmethylastemizole; Desmethylastemozole Glucuronide; Gemcitabine; 2,2-Difluorodeoxyuridine; glycochenodeoxycholate; Deoxyguanosine; 5,6-Dihydro-5-fluorouracil; 2,3-dihydroxicinnamic acid; 3-(2,3-Dihydroxyphenyl)propanoate; Digoxin; Digoxin 16-Glucuronide; Deoxyinosine; Deleobuvir; Deleobuvir Glucuronide; Dimethylamine; Dimethyl sulfide; Dimethyl sulfoxide; 5-O-Desmethyl Donepezil; 6-O-Desmethyldonepezil; Donepezil Metabolite M11; Donepezil Metabolite M12; Donepezil Metabolite M13; Donepezil Metabolite M14; Donepezil Metabolite M9; Etravarine Dihydroxylated (M4, M5, M6); Etravarine Dihydroxylated Glucuronide; Dihydroxyvoriconazole; Dihydroxyvoriconazole Glucuronide; Dopamine; 2-deoxy-D-ribose; Deoxyuridine; Dextrorphan; Dextrorphan O-Glucuronide; Efavirenz; Efavirenz Glucuronide; Eltrombopag; Eltrombopag Glucuronide (M2); Eltrombopag M3 (Glucuronide Conjugate); Eltrombopag M4 (Glucuronide Conjugate); Estradiol c; 17beta-estradiol 3-glucosiduronic acid; Estriol c; 16-Glucuronide-estriol; Estrone cytosol; estrone 3-glucosiduronic acid; Ethanolamine; ethanesulfonate; Ethanol; Ezetimibe; Ezetimibe Glucuronide; formaldehyde; 5-Fluorocytosine; Fe2+; Fe3+; Ferrichrome; Folate; Formate; D-Fructose; D-Fructuronate; L-Fucose 1-phosphate; Fumarate; fluvastatin; fluvstatin-glucuronide; des-isopropyl-dihydro-fluvastatin-tetranor; des-isopropyl-dihydro-fluvastatin-tetranor-glucuronide; D-Glucose 6-phosphate; D-Galactose; D-Galactarate; D-Galactonate; galactitol; D-Galacturonate; D-Glucosamine; gamma-butyrobetaine; glycocholate; glucuronide-conjugate of 3-methoxy-acetaminophen; D-glucose; D-gluconate; D-glucarate(2-); D-glucuronate; L-glutamine; Galantamine; Galantamine Glucuronide; L-glutamate; Glycine; Glycyl-L-asparagine; Glycyl-L-aspartate; glycine betaine; Glycerol; Glycerol 3-phosphate; glycolate; Gly-Cys; Glycyl-L-glutamine; Glycyl-L-glutamate; Glycylleucine; Glycyl-L-methionine; Glycylphenylalanine.
Boundary reactions, extracellular space, both ways: Glycylproline; Glycyl-L-tyrosine; Gemfibrozil; Gemfibrozil 1-O-Beta-Glucuronide; Gemfibrozil M1 (4-Ring Hydroxylated Metabolite); Gemfibrozil M2 (Benzyl Alcohol Metabolite); Gemfibrozil M3 (Benzoic Acid Metabolite); M3 Glucuronide; M2 Glucuronide; M1 Glucuronide; Guanosine; glucuronide-thiomethyl-acetaminophen conjugate; proton; Hydrogen; Water; Hexadecanoate (n-C16:0); hexanesulfonate; Hg2+; L-histidine; Hesperetin; Hesperetin 3,7-Diglucuronide; Hesperetin 3-O-Glucuronide (Aglycone Of Hesperidin); Hesperetin 3-O-Sulfate; Hesperetin 3-O-Glucuronide 7-Sulfate; Hesperetin 7-O-Glucuronide (Aglycone Of Hesperidin); Hesperetin 7-O-Sulfate; Hesperetin 7-O-Glucuronide 3-Sulfate; Hypoxanthine; ibuprofen-S; ibuprofen acyl glucuronide; L-Idonate; L-isoleucine; Indomethacin; Indomethacin Glucuronide; indole-3-acetate; Indole; Inosine; Indinavir; Indanyl Glucuronide M1; Isethionic acid; Isosorbide 5-Mononitrate; Isosorbide 5-Mononitrate 2-Beta-D-Glucuronide; potassium; Ketoprofen (2-(3-Benzoylphenyl)Propionic Acid); Ketoprofen Glucuronide; D-lactate; L-lactate; Lactulose; Lactose; L-leucine; Losartan-E3174/ losartan-M6; Losartan; Losartan-N1-glucuronide; Losartan-M4 (glucuronide derivative); Losartan-N2-glucuronide / Losartan-M7; L-lysine; L-malate; Maltose; Maltohexaose; maltotriose; D-Mannose; D-Mannose 6-phosphate; mannotriose (beta-1,4); Midazolam; Midazolam Glucuronide; Midazolam-Glucuronide; Melibiose; methanol; D-Methionine; L-methionine; L-methionyl-L-alanine; L-methionine-R-sulfoxide; L-Methionine Sulfoxide; magnesium; Misonidazole; Misonidazole Glucuronide; Mn2+; D-Mannitol; 3-(n-Morpholino)Propanesulfonic Acid; Menaquinone 7; Menaquinone 8; Morphine; Morphine 3-Glucuronide; Morphine 6-Glucuronide; methanesulfonate; Metronidazole; Metronidazole Beta-D-Glucuronide; Sodium; Nicotinate; Nicotinamide; Nitrosochloramphenicol; Ammonium; NMN; Nitrite; Nitrate; Nisoldipine (M5); Nisoldipine (M5) Glucuronide; Norverapamil; Norverapamil Glucuronide; Nitrazepam, Benzalin, Neozepam; O2; octadecanoate (n-C18:0); O-Desmethylepigalantamine; O-Desmethylepigalantamine Glucuronide; O-Desmethylgalantamine; O-Desmethylgalantamine Glucuronide; Etravarine Monohydroxylated (M1, M2, M3); Etravarine Monohydroxylated Glucuronide (M7); P-Hydroxyphenobarbital; Phenobarbital O-Glucuronide; Ornithine; oxalate(2-); phenylacetate; Lead; p-Cresol; L-phenylalanine; Protoheme; p-hydroxyphenylpropionic acid; 3-(3-Hydroxyphenyl)Propionate Glucuronide; Phenacetin Glucuronide; hydrogenphosphate; Pimelate; (R)-Pantothenate; Propionate; Diphosphate; Phenylpropanoate; L-proline; Probenecid; Probenecid Acyl Beta-D-Glucuronide; Prontosil; Prontosil Glucuronide; Propranolol; Propranolol Glucuronide; Paroxetine Mi; Paroxetine Mii; Paroxetine Mii Glucuronide; Paroxetine Mi Glucuronide; Putrescine; pitavastatin; pitavastatin-glucuronide; pravastatin; pravastatin glucuronide; Pyridoxamine; Pyridoxal; Pyridoxine; R406; Lactam N-Glucuronide Of R406; R529; Glucuronide R529; R788 (Fostamatinib).
Boundary reactions, extracellular space, both ways: Regorafenib; regorafenib-N-ß-glucuronide; Repaglinide; Repaglinide Acyl-Beta-D-Glucuronide; D-ribose; Riboflavin; L-Rhamnose; SKF 104557 (N-Despropyl Ropinirole); SKF 104557 Carbamyl Glucuronide; SKF 96990; SKF 96990 Glucuronide; Hydroxy Ropinirole; SKF 89124 Glucuronide; rosuvastatin; rosuvastatin-glucuronide; Salicin; Sb-611855 (Intermediate Of M3); Sb_Y (Intermediate Of M4); D-glucitol; SCH 488128; SCH 57871; SCH 57871 Glucuronide; selenate; selenite; D-serine; L-serine; Nw 1689 (N-Dealkylated Safinamide); Nw 1689 Acyl Glucuronide; Sulfathiazole; Sulfathiazole Glucuronide; Siroheme; simvastatin-acyl-glucuronide; 2-Sulfamoylacetylphenol; 2-Sulfamoylacetylphenol Glucuronide; simvastatin dihydroxy acid form; SN-38; SN38 glucuronide; sulfate; Spermidine; Sulfinpyrazone; Sulfinpyrazone Glucuronide; Sulfinpyrazone Sulfone; Sulfinpyrazone Sulfone Glucuronide; Sitagliptin; Sitagliptin M3 (Ether Glucuronide Conjugate Of A Hydroxylated Derivative); Sitagliptin M4 (N-Carbomyl Glucuronide Conjugate); Stachyose; Succinate; Sucrose; sulfoacetate; D-Tagaturonate; N-(2-Methyl-3-Chlorophenyl)-Anthranilic Acid; Taurine; taurocholate; taurochenodeoxycholate; Taurodeoxycholic acid; Troglitazone; Troglitazone Glucuronide; 5,6,7,8-Tetrahydrofolate; Thiamin; L-threonine; thiomethyl-sulphoxide-conjugate-acetaminophen; Thymidine; Tolfenamic Acid; Tolfenamic Acid 1A; Tolfenamic Acid 1B; Tolfenamic Acid 1X; Tolfenamic Acid 2; Tolfenamic Acid 2A; Tolfenamic Acid 3; Tolfenamic Acid 4; N-(2-Hydroxymethyl-3-Chlorophenyl)-Anthranilic Acid; N-(2-Hydroxymethyl-3-Chloro-4-Hydroxyphenyl)-Anthranilic Acid; N-(2-Formyl-3-Chlorophenyl) Anthranilic Acid; N-(2-Methyl-3- Chloro-4-Hydroxyphenyl)-Anthranilic Acid; Tolfenamic Acid M4A; N-(2-Methyl-3-Chloro-5-Hydroxyphenyl)-Anthranilic Acid; Tolfenamic Acid M5A; Tolfenamic Acid M5B; N-(2-Carboxy-3-Chlorophenyl)-Anthranilic Acid; N-(2-Methyl-3-Chloro-4-Metoxyphenyl)-Anthranilic Acid; Telmisartan; Telmisartan Glucuronide; trimethylamine; thiomethyl-conjugate-acetaminophen; Trimethylamine N-oxide; Tolcapone; Tolcapone N-Acetyl Amino Metabolite; Tolcapone N-Acetyl Amino Glucuronide; Tolcapone Amine Derivative; Tolcapone Amine Glucuronide; Tolcapone 3-Beta-D-Glucuronide; Tempol 1-O-Glucuronide And 4-O-Glucoside; Tempol 4-O-Glucoside; Tempol 4-O-Glucuronide; Tempol Hydroxylamine; Trehalose; L-tryptophan; thiomethyl-sulphoxide-acetaminophen-glucuronide; thiosulfate(2-); tetradecanoate (n-C14:0); L-tyrosine; uracil; Uridine; L-valine; Xanthine; xanthosine; aldehydo-D-xylose; Zinc.

Genes: EC40522_RS22535, EC40522_RS03655, EC40522_RS26375, WP_000059105.1, EC40522_RS01085, EC40522_RS0227935, EC40522_RS14930, EC40522_RS01080, EC40522_RS03620, EC40522_RS01650, EC40522_RS06850, EC40522_RS18945, WP_001281242.1, WP_001276120.1, EC40522_RS08870, EC40522_RS13460, WP_000290792.1, EC40522_RS04075, WP_000532424.1, EC40522_RS10590, EC40522_RS06610, EC40522_RS02265, EC40522_RS01070, WP_000072067.1, EC40522_RS03825, WP_000918826.1, EC40522_RS00745, WP_000833625.1, WP_001244103.1, EC40522_RS17915, EC40522_RS19625, EC40522_RS12515, EC40522_RS23210, EC40522_RS17275, EC40522_RS0230835, EC40522_RS00265, EC40522_RS10085, EC40522_RS12505, EC40522_RS02515, EC40522_RS14940, EC40522_RS11110, EC40522_RS10170, EC40522_RS21000, EC40522_RS26310, EC40522_RS09680, EC40522_RS11940, EC40522_RS03820, EC40522_RS14370, EC40522_RS10060, EC40522_RS10055, EC40522_RS12500, EC40522_RS12495, EC40522_RS10075, EC40522_RS09485, EC40522_RS02525, EC40522_RS10010, EC40522_RS24500, EC40522_RS10070, EC40522_RS00260, EC40522_RS09675, EC40522_RS10065, EC40522_RS10110, EC40522_RS10105, EC40522_RS12510, EC40522_RS10135, EC40522_RS10120, EC40522_RS09490, EC40522_RS01090, EC40522_RS22555, EC40522_RS22460, EC40522_RS13295, EC40522_RS00645, EC40522_RS10045, EC40522_RS10095, EC40522_RS26850, EC40522_RS10115, EC40522_RS17865, EC40522_RS21740, EC40522_RS16350, EC40522_RS10080, EC40522_RS10015, EC40522_RS09965, WP_000004477.1, EC40522_RS10125, EC40522_RS23205, EC40522_RS10025, EC40522_RS10100, EC40522_RS0229720, EC40522_RS10090, EC40522_RS27300, EC40522_RS10040, EC40522_RS02520, EC40522_RS10050, EC40522_RS25655, EC40522_RS10035, EC40522_RS10020, EC40522_RS05365, EC40522_RS10000, EC40522_RS27315, EC40522_RS10130, EC40522_RS16535, EC40522_RS24510, EC40522_RS10165, EC40522_RS00650, EC40522_RS24505, EC40522_RS0228115, EC40522_RS06380, WP_001031055.1, EC40522_RS09390, EC40522_RS27305, EC40522_RS18505, EC40522_RS02530, EC40522_RS03830, WP_000437371.1, EC40522_RS03775, EC40522_RS10005, EC40522_RS27105, WP_000239730.1, EC40522_RS01095, EC40522_RS02535